Xylene degradation in Helicobacter mustelae (strain ATCC 43772 / LMG 18044 / NCTC 12198 / 12198)
Subsystem of Path2Models BMID000000141355, a genome-scale metabolic model of Helicobacter mustelae (strain ATCC 43772 / LMG 18044 / NCTC 12198 / 12198). It holds 3 reactions and 3 genes.
The model assigns no subsystems; reactions are grouped by the KEGG pathway of their KEGG reaction, so a group may be only a fragment of its pathway. Arrows are two-way because the pipeline did not curate directions.

reaction | equation | compartment | EC | gene rule | PMID
2-Hydroxy-5-methyl-cis,cis-muconate 2-Oxo-5-methyl-cis-muconate isomerase | 2-Hydroxy-5-methyl-cis,cis-muconate ⇌ 5-methyl-2-oxo-3-hexene-1,6-dioate | intracellular | 5.3.2.- | HMU05810 or HMU10720 | -
R05138 | H2O + 2-Hydroxy-6-keto-2,4-heptadienoate ⇌ H(+) + acetate + 2-Hydroxy-2,4-pentadienoate | intracellular | 3.7.1.- | MetaCyc_GJBK_481_MONOMER | -
acetaldehyde:NAD+ oxidoreductase (CoA-acetylating) | H(+) + NADH(2-) + acetyl-CoA(4-) ⇌ CoA + acetaldehyde + NAD(+) | intracellular | 1.2.1.10 | - | -

Genes: HMU05810, HMU10720, MetaCyc_GJBK_481_MONOMER